A KEGG organism pathway
Organism: Variovorax paradoxus S110 (Prokaryotes > Bacteria > Betaproteobacteria > Variovorax)
Projected from a reference pathway through KEGG orthologs, so not all of it need apply to this organism.

Reaction sequence 1:
(1) 5-Phospho-alpha-D-ribose 1-diphosphate <=> 1-(5-Phospho-D-ribosyl)-ATP. 1-(5-Phospho-D-ribosyl)-ATP + Diphosphate <=> ATP + 5-Phospho-alpha-D-ribose 1-diphosphate (R01071, EC 2.4.2.17). Catalysed by ATP phosphoribosyltransferase: Vapar_1164; ATP phosphoribosyltransferase regulatory subunit: Vapar_2197.
(2) 1-(5-Phospho-D-ribosyl)-ATP => Phosphoribosyl-AMP. 1-(5-Phospho-D-ribosyl)-ATP + H2O <=> Phosphoribosyl-AMP + Diphosphate (R04035, EC 3.6.1.31). Catalysed by phosphoribosyl-ATP pyrophosphohydrolase: Vapar_1177.
(3) Phosphoribosyl-AMP => 5-(5-Phospho-D-ribosylaminoformimino)-1-(5-phosphoribosyl)-imidazole-4-carboxamide. Phosphoribosyl-AMP + H2O <=> 5-(5-Phospho-D-ribosylaminoformimino)-1-(5-phosphoribosyl)-imidazole-4-carboxamide (R04037, EC 3.5.4.19). Catalysed by phosphoribosyl-AMP cyclohydrolase: Vapar_1176.
(4) 5-(5-Phospho-D-ribosylaminoformimino)-1-(5-phosphoribosyl)-imidazole-4-carboxamide <=> N-(5'-Phospho-D-1'-ribulosylformimino)-5-amino-1-(5''-phospho-D-ribosyl)-4-imidazolecarboxamide (R04640, EC 5.3.1.16). Catalysed by phosphoribosylformimino-5-aminoimidazole carboxamide ribotide isomerase: Vapar_1170; phosphoribosyl isomerase A: Vapar_3068.
(5) N-(5'-Phospho-D-1'-ribulosylformimino)-5-amino-1-(5''-phospho-D-ribosyl)-4-imidazolecarboxamide => D-erythro-1-(Imidazol-4-yl)glycerol 3-phosphate. N-(5'-Phospho-D-1'-ribulosylformimino)-5-amino-1-(5''-phospho-D-ribosyl)-4-imidazolecarboxamide + L-Glutamine <=> D-erythro-1-(Imidazol-4-yl)glycerol 3-phosphate + 1-(5'-Phosphoribosyl)-5-amino-4-imidazolecarboxamide + L-Glutamate (R04558, EC 4.3.2.10). Catalysed by imidazole glycerol-phosphate synthase subunit HisF: Vapar_1175; imidazole glycerol-phosphate synthase subunit HisH: Vapar_1169.
(6) D-erythro-1-(Imidazol-4-yl)glycerol 3-phosphate => 3-(Imidazol-4-yl)-2-oxopropyl phosphate. D-erythro-1-(Imidazol-4-yl)glycerol 3-phosphate <=> 3-(Imidazol-4-yl)-2-oxopropyl phosphate + H2O (R03457, EC 4.2.1.19). Catalysed by imidazoleglycerol-phosphate dehydratase: Vapar_1168.
(7) 3-(Imidazol-4-yl)-2-oxopropyl phosphate <=> L-Histidinol phosphate. L-Histidinol phosphate + 2-Oxoglutarate <=> 3-(Imidazol-4-yl)-2-oxopropyl phosphate + L-Glutamate (R03243, EC 2.6.1.9). Catalysed by histidinol-phosphate aminotransferase: Vapar_2556, Vapar_1167, Vapar_1479.
(8) L-Histidinol phosphate => L-Histidinol. L-Histidinol phosphate + H2O <=> L-Histidinol + Orthophosphate (R03013, EC 3.1.3.15). Catalysed by histidinol-phosphatase: Vapar_0980.
(9) L-Histidinol => L-Histidinal. L-Histidinol + NAD+ <=> L-Histidinal + NADH + H+ (R03012, EC 1.1.1.23). Catalysed by histidinol dehydrogenase: Vapar_1165.
(10) L-Histidinal => L-Histidine. L-Histidinal + H2O + NAD+ <=> L-Histidine + NADH + H+ (R01163, EC 1.1.1.23). Catalysed by histidinol dehydrogenase: Vapar_1165.

Reaction sequence 2:
(1) L-Histidine => Urocanate. L-Histidine <=> Urocanate + Ammonia (R01168, EC 4.3.1.3). Catalysed by histidine ammonia-lyase: Vapar_0158.
(2) Urocanate => 4-Imidazolone-5-propanoate. 4-Imidazolone-5-propanoate <=> Urocanate + H2O (R02914, EC 4.2.1.49). Catalysed by urocanate hydratase: Vapar_0159.
(3) 4-Imidazolone-5-propanoate => N-Formimino-L-glutamate. 4-Imidazolone-5-propanoate + H2O <=> N-Formimino-L-glutamate (R02288, EC 3.5.2.7). Catalysed by imidazolonepropionase: Vapar_0164.
(4) N-Formimino-L-glutamate => N-Formyl-L-glutamate. N-Formimino-L-glutamate + H2O <=> N-Formyl-L-glutamate + Ammonia (R02286, EC 3.5.3.13). Catalysed by formimidoylglutamate deiminase: Vapar_0165.
(5) N-Formyl-L-glutamate => L-Glutamate. N-Formyl-L-glutamate + H2O <=> Formate + L-Glutamate (R00525, EC 3.5.1.68). Catalysed by N-formylglutamate deformylase: Vapar_0166.

Further reactions:
  L-Histidine => Hercynine. L-Histidine + 3 S-Adenosyl-L-methionine + H+ <=> Hercynine + 3 S-Adenosyl-L-homocysteine (R01169, EC 2.1.1.44). Catalysed by L-histidine Nalpha-methyltransferase: Vapar_3659.
  Imidazole-4-acetaldehyde => Imidazole-4-acetate. Imidazole-4-acetaldehyde + NAD+ + H2O <=> Imidazole-4-acetate + NADH + H+ (R04065, EC 1.2.1.3). Catalysed by aldehyde dehydrogenase (NAD+): Vapar_1651, Vapar_6271, Vapar_2344, Vapar_5977.

Compounds on the reference map, across all species:
L-Glutamate; 2-Oxoglutarate; L-Aspartate; 5-Phospho-alpha-D-ribose 1-diphosphate; L-Histidine; Carnosine; Histamine; N-Formimino-L-glutamate; Urocanate; L-Histidinol; N-Formyl-L-aspartate; N-Formyl-L-glutamate; L-Histidinol phosphate; N(pi)-Methyl-L-histidine; beta-Alanyl-N(pi)-methyl-L-histidine; 3-(Imidazol-4-yl)-2-oxopropyl phosphate; L-Histidinal; 1-(5-Phospho-D-ribosyl)-ATP; Phosphoribosyl-AMP; Imidazole-4-acetate; Imidazol-5-yl-pyruvate; N-Formimino-L-aspartate; 4-Imidazolone-5-propanoate; 1-(5-Phosphoribosyl)imidazole-4-acetate; D-erythro-1-(Imidazol-4-yl)glycerol 3-phosphate; 1-(5'-Phosphoribosyl)-5-amino-4-imidazolecarboxamide; 5-(5-Phospho-D-ribosylaminoformimino)-1-(5-phosphoribosyl)-imidazole-4-carboxamide; N-(5'-Phospho-D-1'-ribulosylformimino)-5-amino-1-(5''-phospho-D-ribosyl)-4-imidazolecarboxamide; N-Methylhistamine; Imidazole-4-acetaldehyde; (1-Ribosylimidazole)-4-acetate; 4-Imidazolone-5-acetate; 4-(beta-Acetylaminoethyl)imidazole; Hydantoin-5-propionate; Imidazole lactate; Ergothioneine; Thiourocanic acid; 4-Oxoglutaramate; Hercynine; Methylimidazole acetaldehyde; Methylimidazoleacetic acid; N-Carbamyl-L-glutamate; Isoglutamine; Formylisoglutamine; Dihydrourocanate; S-(Hercyn-2-yl)-L-cysteine S-oxide; gamma-L-Glutamyl-S-(hercyn-2-yl)-L-cysteine S-oxide

The pathway described above: Histidine metabolism - Variovorax paradoxus S110
KEGG pathway vap00340
Class: Metabolism > Amino acid metabolism

Modules complete in this genome:
  Histidine biosynthesis, PRPP => histidine (M00026)
  Histidine degradation, histidine => N-formiminoglutamate => glutamate (M00045)

Related pathways:
  Pentose phosphate pathway; Purine metabolism; Alanine, aspartate and glutamate metabolism
